Metabolic pathways - Halothiobacillus neapolitanus (part 3 of 6)
KEGG pathway hna01100
Organism: Halothiobacillus neapolitanus (Prokaryotes > Bacteria > other Gammaproteobacteria > Halothiobacillus)
Genes are placed on KEGG's reference pathway by orthology. The organism may not use every step.

Biotin biosynthesis, pimeloyl-ACP/CoA => biotin (module M00123, complete in this genome):
5. Dethiobiotin <=> Biotin. Dethiobiotin + Sulfur donor + 2 S-Adenosyl-L-methionine + 2 e- + 2 H+ <=> Biotin + 2 L-Methionine + 2 5'-Deoxyadenosine (R01078, EC 2.8.1.6). Catalysed by biotin synthase: Hneap_2097.

Molybdenum cofactor biosynthesis, GTP => molybdenum cofactor (module M00880, complete in this genome):
1. GTP <=> (8S)-3',8-Cyclo-7,8-dihydroguanosine 5'-triphosphate. GTP + S-Adenosyl-L-methionine + Reduced acceptor <=> (8S)-3',8-Cyclo-7,8-dihydroguanosine 5'-triphosphate + 5'-Deoxyadenosine + L-Methionine + Acceptor (R09394, EC 4.1.99.22). Catalysed by GTP 3',8-cyclase: Hneap_0591.
2. (8S)-3',8-Cyclo-7,8-dihydroguanosine 5'-triphosphate <=> Precursor Z. (8S)-3',8-Cyclo-7,8-dihydroguanosine 5'-triphosphate + H2O <=> Precursor Z + Diphosphate (R11372, EC 4.6.1.17). Catalysed by cyclic pyranopterin monophosphate synthase: Hneap_0590.
3. Precursor Z <=> Molybdopterin. Precursor Z + 2 Thiocarboxy-[sulfur-carrier protein] <=> Molybdopterin + 2 Sulfur-carrier protein (R09395, EC 2.8.1.12). Catalysed by molybdopterin synthase catalytic subunit: Hneap_0588.
4. Molybdopterin <=> Adenylated molybdopterin. ATP + Molybdopterin <=> Diphosphate + Adenylated molybdopterin (R09726, EC 2.7.7.75). Catalysed by molybdopterin adenylyltransferase: Hneap_1911.
5. Adenylated molybdopterin <=> Molybdoenzyme molybdenum cofactor. Adenylated molybdopterin + Molybdate <=> Molybdoenzyme molybdenum cofactor + AMP + H2O (R09735, EC 2.10.1.1). Catalysed by molybdopterin molybdotransferase: Hneap_0589, Hneap_1107.

GDP-D-Rha4N biosynthesis, Fru-6P => GDP-D-Rha4N (module M01006, complete in this genome):
1. D-Fructose 6-phosphate <=> D-Mannose 6-phosphate. D-Mannose 6-phosphate <=> D-Fructose 6-phosphate (R00772, EC 5.3.1.8). Catalysed by mannose-1-phosphate guanylyltransferase / mannose-6-phosphate isomerase: Hneap_0488.
2. D-Mannose 6-phosphate <=> D-Mannose 1-phosphate (R01818, EC 5.4.2.8). Catalysed by phosphomannomutase / phosphoglucomutase: Hneap_0489.
3. D-Mannose 1-phosphate <=> GDP-mannose. GTP + D-Mannose 1-phosphate <=> Diphosphate + GDP-mannose (R00885, EC 2.7.7.13). Catalysed by mannose-1-phosphate guanylyltransferase / mannose-6-phosphate isomerase: Hneap_0488.
4. GDP-mannose <=> GDP-4-dehydro-6-deoxy-D-mannose. GDP-mannose <=> GDP-4-dehydro-6-deoxy-D-mannose + H2O (R00888, EC 4.2.1.47). Catalysed by GDPmannose 4,6-dehydratase: Hneap_0492.
5. GDP-4-dehydro-6-deoxy-D-mannose <=> GDP-4-amino-4,6-dideoxy-alpha-D-mannose. GDP-4-amino-4,6-dideoxy-alpha-D-mannose + 2-Oxoglutarate <=> GDP-4-dehydro-6-deoxy-D-mannose + L-Glutamate (R10460, EC 2.6.1.102). Catalysed by perosamine synthetase: Hneap_0629.

Adenine ribonucleotide biosynthesis, IMP => ADP,ATP (module M00049, complete in this genome):
1. IMP <=> N6-(1,2-Dicarboxyethyl)-AMP. GTP + IMP + L-Aspartate <=> GDP + Orthophosphate + N6-(1,2-Dicarboxyethyl)-AMP (R01135, EC 6.3.4.4). Catalysed by adenylosuccinate synthase: Hneap_2007.
2. N6-(1,2-Dicarboxyethyl)-AMP <=> AMP. N6-(1,2-Dicarboxyethyl)-AMP <=> Fumarate + AMP (R01083, EC 4.3.2.2). Catalysed by adenylosuccinate lyase: Hneap_1032.
3. AMP <=> ADP. ATP + AMP <=> 2 ADP (R00127, EC 2.7.4.3). Catalysed by adenylate kinase: Hneap_1273.
4. ADP <=> ATP. ATP + NDP <=> ADP + Nucleoside triphosphate (R00331, EC 2.7.4.6). Catalysed by nucleoside-diphosphate kinase: Hneap_2190.

CMP-KDO biosynthesis, ribulose-5P => CMP-KDO (module M00063, complete in this genome):
1. D-Ribulose 5-phosphate <=> D-Arabinose 5-phosphate. D-Arabinose 5-phosphate <=> D-Ribulose 5-phosphate (R01530, EC 5.3.1.13). Catalysed by arabinose-5-phosphate isomerase: Hneap_0756.
2. D-Arabinose 5-phosphate <=> 3-Deoxy-D-manno-octulosonate 8-phosphate. 3-Deoxy-D-manno-octulosonate 8-phosphate + Orthophosphate <=> Phosphoenolpyruvate + D-Arabinose 5-phosphate + H2O (R03254, EC 2.5.1.55). Catalysed by 2-dehydro-3-deoxyphosphooctonate aldolase (KDO 8-P synthase): Hneap_0663.
3. 3-Deoxy-D-manno-octulosonate 8-phosphate <=> 3-Deoxy-D-manno-octulosonate. 3-Deoxy-D-manno-octulosonate 8-phosphate + H2O <=> 3-Deoxy-D-manno-octulosonate + Orthophosphate (R03350, EC 3.1.3.45). Catalysed by 3-deoxy-D-manno-octulosonate 8-phosphate phosphatase (KDO 8-P phosphatase): Hneap_0755.
4. 3-Deoxy-D-manno-octulosonate <=> CMP-3-deoxy-D-manno-octulosonate. CTP + 3-Deoxy-D-manno-octulosonate <=> Diphosphate + CMP-3-deoxy-D-manno-octulosonate (R03351, EC 2.7.7.38). Catalysed by 3-deoxy-manno-octulosonate cytidylyltransferase (CMP-KDO synthetase): Hneap_1725.

Leucine biosynthesis, 2-oxoisovalerate => 2-oxoisocaproate (module M00432, complete in this genome):
1. 3-Methyl-2-oxobutanoic acid + Acetyl-CoA <=> alpha-Isopropylmalate. alpha-Isopropylmalate + CoA <=> Acetyl-CoA + 3-Methyl-2-oxobutanoic acid + H2O (R01213, EC 2.3.3.13). Catalysed by 2-isopropylmalate synthase: Hneap_1576.
2. alpha-Isopropylmalate => (2R,3S)-3-Isopropylmalate. alpha-Isopropylmalate <=> 2-Isopropylmaleate + H2O (R03968, EC 4.2.1.33). Catalysed by 3-isopropylmalate/(R)-2-methylmalate dehydratase large subunit: Hneap_1719; 3-isopropylmalate/(R)-2-methylmalate dehydratase small subunit: Hneap_1718. Then: (2R,3S)-3-Isopropylmalate <=> 2-Isopropylmaleate + H2O (R04001, EC 4.2.1.33). Catalysed by 3-isopropylmalate/(R)-2-methylmalate dehydratase large subunit: Hneap_1719; 3-isopropylmalate/(R)-2-methylmalate dehydratase small subunit: Hneap_1718.
3. (2R,3S)-3-Isopropylmalate <=> 4-Methyl-2-oxopentanoate. (2R,3S)-3-Isopropylmalate + NAD+ <=> (2S)-2-Isopropyl-3-oxosuccinate + NADH + H+ (R04426, EC 1.1.1.85). Catalysed by 3-isopropylmalate dehydrogenase: Hneap_1716. Then: 4-Methyl-2-oxopentanoate + CO2 <=> (2S)-2-Isopropyl-3-oxosuccinate (R01652). Non-enzymatic.

Fatty acid biosynthesis, initiation (module M00082, complete in this genome):
1. Acetyl-CoA <=> Malonyl-CoA. ATP + Acetyl-CoA + HCO3- <=> ADP + Orthophosphate + Malonyl-CoA (R00742, EC 6.4.1.2). Catalysed by acetyl-CoA carboxylase, biotin carboxylase subunit: Hneap_1371; acetyl-CoA carboxylase carboxyl transferase subunit alpha: Hneap_1135; acetyl-CoA carboxylase carboxyl transferase subunit beta: Hneap_1157; acetyl-CoA carboxylase biotin carboxyl carrier protein: Hneap_1370.
2. Malonyl-CoA <=> Malonyl-[acyl-carrier protein]. Malonyl-CoA + Acyl-carrier protein <=> CoA + Malonyl-[acyl-carrier protein] (R01626, EC 2.3.1.39). Catalysed by [acyl-carrier-protein] S-malonyltransferase: Hneap_1925.
3. From the substrate of step 1: Acetyl-CoA <=> Acetyl-[acyl-carrier protein]. Reaction R01624. No gene is listed for this step.
4. Acetyl-[acyl-carrier protein] + Malonyl-[acyl-carrier protein] <=> Acetoacetyl-[acp]. Reaction R04355 (Hneap_0983, Hneap_2239, Hneap_0062, Hneap_1922), as in step 1 of module M00083.
* Alternative to steps 3-4: Acetyl-CoA + Malonyl-[acyl-carrier protein] <=> Acetoacetyl-[acp]. Acetyl-CoA + Malonyl-[acyl-carrier protein] <=> Acetoacetyl-[acp] + CoA + CO2 (R10707, EC 2.3.1.180). Catalysed by 3-oxoacyl-[acyl-carrier-protein] synthase III: Hneap_1806; acetoacetyl-[acyl-carrier protein] synthase: Hneap_0952.

dTDP-L-Rha biosynthesis, Glc-1P => dTDP-L-Rha (module M00793, complete in this genome):
1. D-Glucose 1-phosphate <=> dTDP-glucose. dTTP + D-Glucose 1-phosphate <=> Diphosphate + dTDP-glucose (R02328, EC 2.7.7.24). Catalysed by glucose-1-phosphate thymidylyltransferase: Hneap_1491.
2. dTDP-glucose <=> dTDP-4-oxo-6-deoxy-D-glucose. dTDP-glucose <=> dTDP-4-oxo-6-deoxy-D-glucose + H2O (R06513, EC 4.2.1.46). Catalysed by dTDP-glucose 4,6-dehydratase: Hneap_1489.
3. dTDP-4-oxo-6-deoxy-D-glucose <=> dTDP-4-dehydro-beta-L-rhamnose (R06514, EC 5.1.3.13). Catalysed by dTDP-4-dehydrorhamnose 3,5-epimerase: Hneap_1487.
4. dTDP-4-dehydro-beta-L-rhamnose <=> dTDP-L-rhamnose. dTDP-L-rhamnose + NADP+ <=> dTDP-4-dehydro-beta-L-rhamnose + NADPH + H+ (R02777, EC 1.1.1.133). Catalysed by dTDP-4-dehydrorhamnose reductase: Hneap_1488.

Glycogen biosynthesis, glucose-1P => glycogen/starch (module M00854, complete in this genome):
1. D-Glucose 1-phosphate <=> UDP-glucose. UTP + D-Glucose 1-phosphate <=> Diphosphate + UDP-glucose (R00289, EC 2.7.7.9). Catalysed by UTP--glucose-1-phosphate uridylyltransferase: Hneap_0735.
2. UDP-glucose <=> Amylose. Reaction R00292. No gene is listed for this step.
3. From the substrate of step 1: D-Glucose 1-phosphate <=> ADP-glucose. ATP + D-Glucose 1-phosphate <=> Diphosphate + ADP-glucose (R00948, EC 2.7.7.27). Catalysed by glucose-1-phosphate adenylyltransferase: Hneap_0776.
4. ADP-glucose <=> Amylose. ADP-glucose + Amylose <=> ADP + Amylose (R02421, EC 2.4.1.21). Catalysed by starch synthase: Hneap_0774.
5. Amylose <=> Starch (R02110, EC 2.4.1.18). Catalysed by 1,4-alpha-glucan branching enzyme: Hneap_0775.

Lipoic acid biosynthesis, plants and bacteria, octanoyl-ACP => dihydrolipoyl-E2/H (module M00881, complete in this genome):
1. Octanoyl-[acp] <=> [Lipoyl-carrier protein E2]-N6-octanoyl-L-lysine. Octanoyl-[acp] + Lipoyl-carrier protein E2 <=> [Lipoyl-carrier protein E2]-N6-octanoyl-L-lysine + Acyl-carrier protein (R12427, EC 2.3.1.181). Catalysed by lipoyl(octanoyl) transferase: Hneap_1264.
2. [Lipoyl-carrier protein E2]-N6-octanoyl-L-lysine <=> Enzyme N6-(dihydrolipoyl)lysine. [Lipoyl-carrier protein E2]-N6-octanoyl-L-lysine + [Fe-S] cluster scaffold protein carrying a [4Fe-4S]2+ cluster + 2 S-Adenosyl-L-methionine + 2 Reduced [2Fe-2S] ferredoxin + 8 H+ <=> Enzyme N6-(dihydrolipoyl)lysine + [Fe-S] cluster scaffold protein + 2 Hydrogen sulfide + 4 Fe2+ + 2 L-Methionine + 2 5'-Deoxyadenosine + 2 Oxidized [2Fe-2S] ferredoxin (R12423, EC 2.8.1.8). Catalysed by lipoyl synthase: Hneap_1263.
3. From the substrate of step 1: Octanoyl-[acp] <=> [Glycine cleavage system H]-N6-octanoyl-L-lysine. Octanoyl-[acp] + Glycine cleavage system H <=> [Glycine cleavage system H]-N6-octanoyl-L-lysine + Acyl-carrier protein (R12428, EC 2.3.1.181). Catalysed by lipoyl(octanoyl) transferase: Hneap_1264.
4. [Glycine cleavage system H]-N6-octanoyl-L-lysine <=> Dihydrolipoylprotein. [Glycine cleavage system H]-N6-octanoyl-L-lysine + [Fe-S] cluster scaffold protein carrying a [4Fe-4S]2+ cluster + 2 S-Adenosyl-L-methionine + 2 Reduced [2Fe-2S] ferredoxin + 8 H+ <=> Dihydrolipoylprotein + [Fe-S] cluster scaffold protein + 2 Hydrogen sulfide + 4 Fe2+ + 2 L-Methionine + 2 5'-Deoxyadenosine + 2 Oxidized [2Fe-2S] ferredoxin (R12424, EC 2.8.1.8). Catalysed by lipoyl synthase: Hneap_1263.

Guanine ribonucleotide degradation, GMP => Urate (module M00959, complete in this genome):
1. GMP <=> Guanosine. GMP + H2O <=> Guanosine + Orthophosphate (R01227, EC 3.1.3.5). Catalysed by 5'/3'-nucleotidase: Hneap_0546.
2. Guanosine <=> Guanine. Guanosine + Orthophosphate <=> Guanine + alpha-D-Ribose 1-phosphate (R02147, EC 2.4.2.1). Catalysed by purine-nucleoside/S-methyl-5'-thioadenosine phosphorylase / adenosine deaminase: Hneap_2033; purine/pyrimidine-nucleoside phosphorylase: Hneap_0400.
3. Guanine <=> Xanthine. Guanine + H2O <=> Xanthine + Ammonia (R01676, EC 3.5.4.3). Catalysed by guanine deaminase: Hneap_0857.
4. Xanthine <=> Urate. Reaction R02103 (Hneap_0860, Hneap_0859), as in step 7 of module M00958.

UDP-MurNAc biosynthesis, anhMurNAc => UDP-MurNAc (module M00996, complete in this genome):
1. 1,6-Anhydro-N-acetyl-beta-muramate <=> N-Acetylmuramic acid 6-phosphate. ATP + 1,6-Anhydro-N-acetyl-beta-muramate + H2O <=> ADP + N-Acetylmuramic acid 6-phosphate (R12755, EC 2.7.1.170). Catalysed by anhydro-N-acetylmuramic acid kinase: Hneap_2140.
2. N-Acetylmuramic acid 6-phosphate <=> N-Acetylmuramate. N-Acetylmuramic acid 6-phosphate + H2O <=> N-Acetylmuramate + Orthophosphate (R11785, EC 3.1.3.105). Catalysed by N-acetyl-D-muramate 6-phosphate phosphatase: Hneap_1348.
3. N-Acetylmuramate <=> N-Acetylmuramic acid alpha-1-phosphate. N-Acetylmuramate + ATP <=> N-Acetylmuramic acid alpha-1-phosphate + ADP (R11024, EC 2.7.1.221). Catalysed by N-acetylmuramate 1-kinase: Hneap_0296.
4. N-Acetylmuramic acid alpha-1-phosphate <=> UDP-N-acetylmuramate. N-Acetylmuramic acid alpha-1-phosphate + UTP <=> UDP-N-acetylmuramate + Diphosphate (R11025, EC 2.7.7.99). Catalysed by N-acetyl-alpha-D-muramate 1-phosphate uridylyltransferase: Hneap_0497.

Proline biosynthesis, glutamate => proline (module M00015, complete in this genome):
1. L-Glutamate <=> L-Glutamyl 5-phosphate. ATP + L-Glutamate <=> ADP + L-Glutamyl 5-phosphate (R00239, EC 2.7.2.11). Catalysed by glutamate 5-kinase: Hneap_0267.
2. L-Glutamyl 5-phosphate <=> L-Glutamate 5-semialdehyde. L-Glutamate 5-semialdehyde + Orthophosphate + NADP+ <=> L-Glutamyl 5-phosphate + NADPH + H+ (R03313, EC 1.2.1.41). Catalysed by glutamate-5-semialdehyde dehydrogenase: Hneap_1741.
3. L-Glutamate 5-semialdehyde <=> (S)-1-Pyrroline-5-carboxylate. L-Glutamate 5-semialdehyde <=> (S)-1-Pyrroline-5-carboxylate + H2O (R03314). Non-enzymatic.
4. (S)-1-Pyrroline-5-carboxylate <=> L-Proline. L-Proline + NADP+ <=> (S)-1-Pyrroline-5-carboxylate + NADPH + H+ (R01251, EC 1.5.1.2). Catalysed by pyrroline-5-carboxylate reductase: Hneap_1839.

Assimilatory nitrate reduction, nitrate => ammonia (module M00531, complete in this genome):
1. Nitrate <=> Nitrite. Nitrite + Acceptor + H2O <=> Nitrate + Reduced acceptor (R00798, EC 1.7.99.-). Catalysed by assimilatory nitrate reductase catalytic subunit: Hneap_1112.
2. Nitrite <=> Ammonia. Ammonia + 3 NAD+ + 2 H2O <=> Nitrite + 3 NADH + 3 H+ (R00787, EC 1.7.1.4). Catalysed by nitrite reductase [NAD(P)H] small subunit: Hneap_1113; nitrite reductase [NAD(P)H] large subunit: Hneap_1114. Alternatively: Ammonia + 3 NADP+ + 2 H2O <=> Nitrite + 3 NADPH + 3 H+ (R00789, EC 1.7.1.4). Catalysed by nitrite reductase [NAD(P)H] small subunit: Hneap_1113; nitrite reductase [NAD(P)H] large subunit: Hneap_1114.

Phosphatidylcholine (PC) biosynthesis, PE => PC (module M00091, complete in this genome):
1. Phosphatidylethanolamine <=> Phosphatidyl-N-methylethanolamine. S-Adenosyl-L-methionine + Phosphatidylethanolamine <=> S-Adenosyl-L-homocysteine + Phosphatidyl-N-methylethanolamine (R02056, EC 2.1.1.17). Catalysed by phosphatidylethanolamine/phosphatidyl-N-methylethanolamine N-methyltransferase: Hneap_0572.
2. Phosphatidyl-N-methylethanolamine <=> Phosphatidyl-N-dimethylethanolamine. S-Adenosyl-L-methionine + Phosphatidyl-N-methylethanolamine <=> S-Adenosyl-L-homocysteine + Phosphatidyl-N-dimethylethanolamine (R03424, EC 2.1.1.71). Catalysed by phosphatidylethanolamine/phosphatidyl-N-methylethanolamine N-methyltransferase: Hneap_0572.
3. Phosphatidyl-N-dimethylethanolamine <=> Phosphatidylcholine. S-Adenosyl-L-methionine + Phosphatidyl-N-dimethylethanolamine <=> S-Adenosyl-L-homocysteine + Phosphatidylcholine (R01320, EC 2.1.1.71). Catalysed by phosphatidylethanolamine/phosphatidyl-N-methylethanolamine N-methyltransferase: Hneap_0572.

Phosphatidylethanolamine (PE) biosynthesis, PA => PS => PE (module M00093, complete in this genome):
1. Phosphatidate <=> CDP-diacylglycerol. CTP + Phosphatidate <=> Diphosphate + CDP-diacylglycerol (R01799, EC 2.7.7.41). Catalysed by phosphatidate cytidylyltransferase: Hneap_1449.
2. CDP-diacylglycerol <=> Phosphatidylserine. CDP-diacylglycerol + L-Serine <=> CMP + Phosphatidylserine (R01800, EC 2.7.8.8). Catalysed by CDP-diacylglycerol---serine O-phosphatidyltransferase: Hneap_1899.
3. Phosphatidylserine <=> Phosphatidylethanolamine. Phosphatidylserine <=> Phosphatidylethanolamine + CO2 (R02055, EC 4.1.1.65). Catalysed by phosphatidylserine decarboxylase: Hneap_0598.

Arginine biosynthesis, ornithine => arginine (module M00844, complete in this genome):
1. Carbamoyl phosphate + L-Ornithine <=> L-Citrulline. Carbamoyl phosphate + L-Ornithine <=> Orthophosphate + L-Citrulline (R01398, EC 2.1.3.3). Catalysed by ornithine carbamoyltransferase: Hneap_1345.
2. L-Citrulline + L-Aspartate <=> N-(L-Arginino)succinate. ATP + L-Citrulline + L-Aspartate <=> AMP + Diphosphate + N-(L-Arginino)succinate (R01954, EC 6.3.4.5). Catalysed by argininosuccinate synthase: Hneap_0680.
3. N-(L-Arginino)succinate <=> L-Arginine + Fumarate. N-(L-Arginino)succinate <=> Fumarate + L-Arginine (R01086, EC 4.3.2.1). Catalysed by argininosuccinate lyase: Hneap_2151.

GDP-6-deoxy-Tal biosynthesis, GDP-Man => GDP-6-deoxy-Tal (module M01019, complete in this genome):
1. GDP-mannose <=> GDP-4-dehydro-6-deoxy-D-mannose. Reaction R00888 (Hneap_0492), as in step 4 of module M01006.
2. GDP-4-dehydro-6-deoxy-D-mannose <=> GDP-6-deoxy-D-talose. GDP-6-deoxy-D-talose + NAD+ <=> GDP-4-dehydro-6-deoxy-D-mannose + NADH + H+ (R03396, EC 1.1.1.135). Catalysed by GDP-6-deoxy-D-talose 4-dehydrogenase: Hneap_0493. Alternatively: GDP-6-deoxy-D-talose + NADP+ <=> GDP-4-dehydro-6-deoxy-D-mannose + NADPH + H+ (R03398, EC 1.1.1.135). Catalysed by GDP-6-deoxy-D-talose 4-dehydrogenase: Hneap_0493.

Glutathione biosynthesis, glutamate => glutathione (module M00118, complete in this genome):
1. L-Glutamate <=> gamma-L-Glutamyl-L-cysteine. ATP + L-Glutamate + L-Cysteine <=> ADP + Orthophosphate + gamma-L-Glutamyl-L-cysteine (R00894, EC 6.3.2.2). Catalysed by glutamate---cysteine ligase: Hneap_0513.
2. gamma-L-Glutamyl-L-cysteine <=> Glutathione. ATP + gamma-L-Glutamyl-L-cysteine + Glycine <=> ADP + Orthophosphate + Glutathione (R00497, EC 6.3.2.3). Catalysed by glutathione synthase: Hneap_0512.

UDP-GlcA/GalA biosynthesis, UDP-Glc => UDP-GlcA => UDP-GalA (module M00999, complete in this genome):
1. UDP-glucose <=> UDP-glucuronate. UDP-glucose + H2O + 2 NAD+ <=> UDP-glucuronate + 2 NADH + 2 H+ (R00286, EC 1.1.1.22). Catalysed by UDPglucose 6-dehydrogenase: Hneap_1236.
2. UDP-glucuronate <=> UDP-D-galacturonate (R01385, EC 5.1.3.6). Catalysed by UDP-glucuronate 4-epimerase: Hneap_1011.

Citrate cycle (TCA cycle, Krebs cycle) (module M00009, partly present):
1. Acetyl-CoA + Oxaloacetate <=> Citrate. Reaction R00351 (Hneap_2141), as in step 1 of module M00010.
2. Citrate <=> Isocitrate. Reaction R01325 (Hneap_1064), as in step 2 of module M00010. Then: Reaction R01900 (Hneap_1064), as in step 2 of module M00010. Alternatively: Reaction R01324 (Hneap_1064), as in step 2 of module M00010.
3. Isocitrate <=> 2-Oxoglutarate. Reaction R01899 (Hneap_0618), as in step 3 of module M00010. Then: Reaction R00268 (Hneap_0618), as in step 3 of module M00010. Alternatively: Reaction R00267 (Hneap_0618), as in step 3 of module M00010.
4. 2-Oxoglutarate + Enzyme N6-(lipoyl)lysine => [Dihydrolipoyllysine-residue succinyltransferase] S-succinyldihydrolipoyllysine. Reaction R00621 then R03316 or R01700. No gene is listed for this step.
5. [Dihydrolipoyllysine-residue succinyltransferase] S-succinyldihydrolipoyllysine => Succinyl-CoA + Enzyme N6-(dihydrolipoyl)lysine. Reaction R02570. No gene is listed for this step.
6. Enzyme N6-(dihydrolipoyl)lysine <=> Enzyme N6-(lipoyl)lysine. Enzyme N6-(dihydrolipoyl)lysine + NAD+ <=> Enzyme N6-(lipoyl)lysine + NADH + H+ (R07618, EC 1.8.1.4). Catalysed by dihydrolipoyl dehydrogenase: Hneap_1554.
7. Succinyl-CoA <=> Succinate. ATP + Succinate + CoA <=> ADP + Orthophosphate + Succinyl-CoA (R00405, EC 6.2.1.5). Catalysed by succinyl-CoA synthetase alpha subunit: Hneap_1989; succinyl-CoA synthetase beta subunit: Hneap_1988.
8. Succinate <=> Fumarate. Quinone + Succinate <=> Hydroquinone + Fumarate (R02164, EC 1.3.5.1). Catalysed by succinate dehydrogenase flavoprotein subunit: Hneap_2362; succinate dehydrogenase iron-sulfur subunit: Hneap_2361; succinate dehydrogenase cytochrome b subunit: Hneap_2364; succinate dehydrogenase membrane anchor subunit: Hneap_2363.
9. Fumarate <=> (S)-Malate. (S)-Malate <=> Fumarate + H2O (R01082, EC 4.2.1.2). Catalysed by fumarate hydratase, class II: Hneap_1441.
10. (S)-Malate <=> Oxaloacetate. Reaction R00342 or R00361. No gene is listed for this step.

KDO2-lipid A biosynthesis, Raetz pathway, LpxL-LpxM type (module M00060, partly present):
1. UDP-N-acetyl-alpha-D-glucosamine <=> UDP-3-O-(3-hydroxytetradecanoyl)-N-acetylglucosamine. (3R)-3-Hydroxytetradecanoyl-[acyl-carrier protein] + UDP-N-acetyl-alpha-D-glucosamine <=> Acyl-carrier protein + UDP-3-O-(3-hydroxytetradecanoyl)-N-acetylglucosamine (R04567, EC 2.3.1.129). Catalysed by UDP-N-acetylglucosamine acyltransferase: Hneap_1442.
2. UDP-3-O-(3-hydroxytetradecanoyl)-N-acetylglucosamine <=> UDP-3-O-(3-hydroxytetradecanoyl)-D-glucosamine. UDP-3-O-(3-hydroxytetradecanoyl)-N-acetylglucosamine + H2O <=> UDP-3-O-(3-hydroxytetradecanoyl)-D-glucosamine + Acetate (R04587, EC 3.5.1.108). Catalysed by UDP-3-O-[3-hydroxymyristoyl] N-acetylglucosamine deacetylase: Hneap_2001.
3. UDP-3-O-(3-hydroxytetradecanoyl)-D-glucosamine <=> UDP-2,3-bis(3-hydroxytetradecanoyl)glucosamine. UDP-3-O-(3-hydroxytetradecanoyl)-D-glucosamine + (3R)-3-Hydroxytetradecanoyl-[acyl-carrier protein] <=> UDP-2,3-bis(3-hydroxytetradecanoyl)glucosamine + Acyl-carrier protein (R04550, EC 2.3.1.191). Catalysed by UDP-3-O-[3-hydroxymyristoyl] glucosamine N-acyltransferase: Hneap_1444.
4. UDP-2,3-bis(3-hydroxytetradecanoyl)glucosamine <=> Lipid X. UDP-2,3-bis(3-hydroxytetradecanoyl)glucosamine + H2O <=> UMP + Lipid X (R04549, EC 3.6.1.54). Catalysed by UDP-2,3-diacylglucosamine hydrolase: Hneap_1082.
5. UDP-2,3-bis(3-hydroxytetradecanoyl)glucosamine + Lipid X <=> Lipid A disaccharide. UDP-2,3-bis(3-hydroxytetradecanoyl)glucosamine + Lipid X <=> UDP + Lipid A disaccharide (R04606, EC 2.4.1.182). Catalysed by lipid-A-disaccharide synthase: Hneap_1224.
6. Lipid A disaccharide <=> 2,3,2'3'-Tetrakis(3-hydroxytetradecanoyl)-D-glucosaminyl-1,6-beta-D-glucosamine 1,4'-bisphosphate. ATP + Lipid A disaccharide <=> ADP + 2,3,2'3'-Tetrakis(3-hydroxytetradecanoyl)-D-glucosaminyl-1,6-beta-D-glucosamine 1,4'-bisphosphate (R04657, EC 2.7.1.130). Catalysed by tetraacyldisaccharide 4'-kinase: Hneap_1727.
7. 2,3,2'3'-Tetrakis(3-hydroxytetradecanoyl)-D-glucosaminyl-1,6-beta-D-glucosamine 1,4'-bisphosphate <=> 3-Deoxy-D-manno-octulosonyl-lipid IV(A). 2,3,2'3'-Tetrakis(3-hydroxytetradecanoyl)-D-glucosaminyl-1,6-beta-D-glucosamine 1,4'-bisphosphate + CMP-3-deoxy-D-manno-octulosonate <=> 3-Deoxy-D-manno-octulosonyl-lipid IV(A) + CMP (R04658, EC 2.4.99.12). Catalysed by 3-deoxy-D-manno-octulosonic-acid transferase: Hneap_2122.
8. 3-Deoxy-D-manno-octulosonyl-lipid IV(A) <=> KDO2-lipid IVA. 3-Deoxy-D-manno-octulosonyl-lipid IV(A) + CMP-3-deoxy-D-manno-octulosonate <=> KDO2-lipid IVA + CMP (R05074, EC 2.4.99.13). Catalysed by 3-deoxy-D-manno-octulosonic-acid transferase: Hneap_2122.
9. KDO2-lipid IVA <=> Lauroyl-KDO2-lipid IV(A). Dodecanoyl-[acyl-carrier protein] + KDO2-lipid IVA <=> Lauroyl-KDO2-lipid IV(A) + Acyl-carrier protein (R05146, EC 2.3.1.241). Catalysed by Kdo2-lipid IVA lauroyltransferase/acyltransferase: Hneap_1481, Hneap_2076, Hneap_2123.
10. Lauroyl-KDO2-lipid IV(A) <=> KDO2-lipid A. Reaction R05075. No gene is listed for this step.

Methionine biosynthesis, aspartate => homoserine => methionine (module M00017, partly present):
1. L-Aspartate <=> 4-Phospho-L-aspartate. Reaction R00480 (Hneap_0358), as in step 1 of module M00016.
2. 4-Phospho-L-aspartate <=> L-Aspartate 4-semialdehyde. Reaction R02291 (Hneap_1715), as in step 2 of module M00016.
3. L-Aspartate 4-semialdehyde <=> L-Homoserine. Reaction R01773 (Hneap_1393), as in step 3 of module M00018. Alternatively: Reaction R01775 (Hneap_1393), as in step 3 of module M00018.
4. L-Homoserine <=> O-Succinyl-L-homoserine. Succinyl-CoA + L-Homoserine <=> CoA + O-Succinyl-L-homoserine (R01777, EC 2.3.1.46). Catalysed by homoserine O-acetyltransferase/O-succinyltransferase: Hneap_1589, Hneap_1837.
5. O-Succinyl-L-homoserine <=> L-Cystathionine. Reaction R03260. No gene is listed for this step.
6. From the product of step 3: L-Homoserine <=> O-Phospho-L-homoserine. Reaction R01771 (Hneap_1690), as in step 4 of module M00018.
7. O-Phospho-L-homoserine <=> L-Cystathionine. Reaction R13363. No gene is listed for this step.
8. L-Cystathionine <=> L-Homocysteine. L-Cystathionine + H2O <=> L-Homocysteine + Ammonia + Pyruvate (R01286, EC 4.4.1.13). Catalysed by cysteine-S-conjugate beta-lyase: Hneap_1077.
9. L-Homocysteine <=> L-Methionine. 5-Methyltetrahydrofolate + L-Homocysteine <=> Tetrahydrofolate + L-Methionine (R00946, EC 2.1.1.13). Catalysed by 5-methyltetrahydrofolate--homocysteine methyltransferase: Hneap_0657. Alternatively: 5-Methyltetrahydropteroyltri-L-glutamate + L-Homocysteine <=> Tetrahydropteroyltri-L-glutamate + L-Methionine (R04405, EC 2.1.1.14). Catalysed by 5-methyltetrahydropteroyltriglutamate--homocysteine methyltransferase: Hneap_0642.

Riboflavin biosynthesis, plants and bacteria, GTP => riboflavin/FMN/FAD (module M00125, partly present):
1. GTP <=> 2,5-Diamino-6-(5-phospho-D-ribosylamino)pyrimidin-4(3H)-one. GTP + 4 H2O <=> Formate + 2,5-Diamino-6-(5-phospho-D-ribosylamino)pyrimidin-4(3H)-one + 2 Orthophosphate (R00425, EC 3.5.4.25). Catalysed by 3,4-dihydroxy 2-butanone 4-phosphate synthase / GTP cyclohydrolase II: Hneap_1867.
2. 2,5-Diamino-6-(5-phospho-D-ribosylamino)pyrimidin-4(3H)-one <=> 5-Amino-6-(5'-phosphoribosylamino)uracil. 2,5-Diamino-6-(5-phospho-D-ribosylamino)pyrimidin-4(3H)-one + H2O <=> 5-Amino-6-(5'-phosphoribosylamino)uracil + Ammonia (R03459, EC 3.5.4.26). Catalysed by diaminohydroxyphosphoribosylaminopyrimidine deaminase / 5-amino-6-(5-phosphoribosylamino)uracil reductase: Hneap_1869.
3. 5-Amino-6-(5'-phosphoribosylamino)uracil <=> 5-Amino-6-(5'-phospho-D-ribitylamino)uracil. 5-Amino-6-(5'-phospho-D-ribitylamino)uracil + NADP+ <=> 5-Amino-6-(5'-phosphoribosylamino)uracil + NADPH + H+ (R03458, EC 1.1.1.193). Catalysed by diaminohydroxyphosphoribosylaminopyrimidine deaminase / 5-amino-6-(5-phosphoribosylamino)uracil reductase: Hneap_1869.
4. 5-Amino-6-(5'-phospho-D-ribitylamino)uracil <=> 5-Amino-6-(1-D-ribitylamino)uracil. Reaction R07280. No gene is listed for this step.
5. New starting compound: D-Ribulose 5-phosphate <=> L-3,4-Dihydroxybutan-2-one 4-phosphate. D-Ribulose 5-phosphate <=> L-3,4-Dihydroxybutan-2-one 4-phosphate + Formate (R07281, EC 4.1.99.12). Catalysed by 3,4-dihydroxy 2-butanone 4-phosphate synthase / GTP cyclohydrolase II: Hneap_1867.
6. 5-Amino-6-(1-D-ribitylamino)uracil + L-3,4-Dihydroxybutan-2-one 4-phosphate <=> 6,7-Dimethyl-8-(D-ribityl)lumazine. 5-Amino-6-(1-D-ribitylamino)uracil + L-3,4-Dihydroxybutan-2-one 4-phosphate <=> 6,7-Dimethyl-8-(D-ribityl)lumazine + 2 H2O + Orthophosphate (R04457, EC 2.5.1.78). Catalysed by 6,7-dimethyl-8-ribityllumazine synthase: Hneap_1866.
7. 6,7-Dimethyl-8-(D-ribityl)lumazine <=> Riboflavin. 2 6,7-Dimethyl-8-(D-ribityl)lumazine <=> Riboflavin + 5-Amino-6-(1-D-ribitylamino)uracil (R00066, EC 2.5.1.9). Catalysed by riboflavin synthase: Hneap_1868.
8. Riboflavin <=> FMN. ATP + Riboflavin <=> ADP + FMN (R00549, EC 2.7.1.26). Catalysed by riboflavin kinase / FMN adenylyltransferase: Hneap_0200.
9. FMN <=> FAD. ATP + FMN <=> Diphosphate + FAD (R00161, EC 2.7.7.2). Catalysed by riboflavin kinase / FMN adenylyltransferase: Hneap_0200.

C5 isoprenoid biosynthesis, non-mevalonate pathway (module M00096, partly present):
1. D-Glyceraldehyde 3-phosphate + Pyruvate <=> 1-Deoxy-D-xylulose 5-phosphate. Pyruvate + D-Glyceraldehyde 3-phosphate <=> 1-Deoxy-D-xylulose 5-phosphate + CO2 (R05636, EC 2.2.1.7). Catalysed by 1-deoxy-D-xylulose-5-phosphate synthase: Hneap_1679.
2. 1-Deoxy-D-xylulose 5-phosphate <=> 2-C-Methyl-D-erythritol 4-phosphate. 2-C-Methyl-D-erythritol 4-phosphate + NADP+ <=> 1-Deoxy-D-xylulose 5-phosphate + NADPH + H+ (R05688, EC 1.1.1.267). Catalysed by 1-deoxy-D-xylulose-5-phosphate reductoisomerase: Hneap_1448.
3. 2-C-Methyl-D-erythritol 4-phosphate <=> 4-(Cytidine 5'-diphospho)-2-C-methyl-D-erythritol. 2-C-Methyl-D-erythritol 4-phosphate + CTP <=> 4-(Cytidine 5'-diphospho)-2-C-methyl-D-erythritol + Diphosphate (R05633, EC 2.7.7.60). Catalysed by 2-C-methyl-D-erythritol 4-phosphate cytidylyltransferase: Hneap_0666.
4. 4-(Cytidine 5'-diphospho)-2-C-methyl-D-erythritol <=> 2-Phospho-4-(cytidine 5'-diphospho)-2-C-methyl-D-erythritol. 4-(Cytidine 5'-diphospho)-2-C-methyl-D-erythritol + ATP <=> 2-Phospho-4-(cytidine 5'-diphospho)-2-C-methyl-D-erythritol + ADP (R05634, EC 2.7.1.148). Catalysed by 4-diphosphocytidyl-2-C-methyl-D-erythritol kinase: Hneap_1167.
5. 2-Phospho-4-(cytidine 5'-diphospho)-2-C-methyl-D-erythritol <=> 2-C-Methyl-D-erythritol 2,4-cyclodiphosphate. 2-Phospho-4-(cytidine 5'-diphospho)-2-C-methyl-D-erythritol <=> 2-C-Methyl-D-erythritol 2,4-cyclodiphosphate + CMP (R05637, EC 4.6.1.12). Catalysed by 2-C-methyl-D-erythritol 2,4-cyclodiphosphate synthase: Hneap_0667.
6. 2-C-Methyl-D-erythritol 2,4-cyclodiphosphate <=> 1-Hydroxy-2-methyl-2-butenyl 4-diphosphate. 2-C-Methyl-D-erythritol 2,4-cyclodiphosphate + 2 Reduced ferredoxin <=> 1-Hydroxy-2-methyl-2-butenyl 4-diphosphate + H2O + 2 Oxidized ferredoxin (R08689, EC 1.17.7.1). Catalysed by (E)-4-hydroxy-3-methylbut-2-enyl-diphosphate synthase: Hneap_2194. Alternatively: 1-Hydroxy-2-methyl-2-butenyl 4-diphosphate + H2O + Oxidized flavodoxin <=> 2-C-Methyl-D-erythritol 2,4-cyclodiphosphate + Reduced flavodoxin (R10859, EC 1.17.7.3). Catalysed by (E)-4-hydroxy-3-methylbut-2-enyl-diphosphate synthase: Hneap_2194.
7. 1-Hydroxy-2-methyl-2-butenyl 4-diphosphate <=> Isopentenyl diphosphate. 1-Hydroxy-2-methyl-2-butenyl 4-diphosphate + 2 Reduced ferredoxin + 2 H+ <=> Isopentenyl diphosphate + 2 Oxidized ferredoxin + H2O (R05884, EC 1.17.7.4). Catalysed by 4-hydroxy-3-methylbut-2-en-1-yl diphosphate reductase: Hneap_2229.
8. Isopentenyl diphosphate <=> Dimethylallyl diphosphate. Reaction R01123. No gene is listed for this step.

Reductive citrate cycle (Arnon-Buchanan cycle) (module M00173, partly present):
1. Acetyl-CoA <=> Pyruvate. Reaction R01196 or R10866. No gene is listed for this step.
2. Pyruvate <=> Phosphoenolpyruvate. ATP + Pyruvate + H2O <=> AMP + Phosphoenolpyruvate + Orthophosphate (R00199, EC 2.7.9.2). Catalysed by pyruvate, water dikinase: Hneap_1363.
3. Phosphoenolpyruvate <=> Oxaloacetate. Orthophosphate + Oxaloacetate <=> H2O + Phosphoenolpyruvate + CO2 (R00345, EC 4.1.1.31). Catalysed by phosphoenolpyruvate carboxylase: Hneap_0998.
4. Oxaloacetate <=> (S)-Malate. Reaction R00342. No gene is listed for this step.
5. (S)-Malate <=> Fumarate. Reaction R01082 (Hneap_1441), as in step 9 of module M00009.
6. Fumarate <=> Succinate. Reaction R02164 (Hneap_2362, Hneap_2361, Hneap_2364, Hneap_2363), as in step 8 of module M00009.
7. Succinate <=> Succinyl-CoA. Reaction R00405 (Hneap_1989, Hneap_1988), as in step 7 of module M00009.
8. Succinyl-CoA <=> 2-Oxoglutarate. Reaction R01197. No gene is listed for this step.
9. 2-Oxoglutarate <=> Isocitrate. Reaction R00267 (Hneap_0618), as in step 3 of module M00010.
10. Isocitrate <=> cis-Aconitate. Reaction R01900 (Hneap_1064), as in step 2 of module M00010.
